Cardiolipin Biosynthesis CL(16:1(9Z)/18:2(9Z,12Z)/20:1(11Z)/20:4(8Z,11Z,14Z,17Z)) (SMP0098946, PW099969)

Organism: Drosophila melanogaster
Category: Metabolic

Summary
Cardiolipin (CL) is an important component of the inner mitochondrial membrane where it constitutes about 20% of the total lipid composition. It is essential for the optimal function of numerous enzymes that are involved in mitochondrial energy metabolism (Wikipedia). Cardiolipin biosynthesis occurs mainly in the mitochondria, but there also exists an alternative synthesis route for CDP-diacylglycerol that takes place in the endoplasmic reticulum. This second route may supplement this pathway. All membrane-localized enzymes are coloured dark green in the image. First, dihydroxyacetone phosphate (or glycerone phosphate) from glycolysis is used by the cytosolic enzyme glycerol-3-phosphate dehydrogenase [NAD(+)] to synthesize sn-glycerol 3-phosphate. Second, the mitochondrial outer membrane enzyme glycerol-3-phosphate acyltransferase esterifies an acyl-group to the sn-1 position of sn-glycerol 3-phosphate to form 1-acyl-sn-glycerol 3-phosphate (lysophosphatidic acid or LPA). Third, the enzyme 1-acyl-sn-glycerol-3-phosphate acyltransferase converts LPA into phosphatidic acid (PA or 1,2-diacyl-sn-glycerol 3-phosphate) by esterifying an acyl-group to the sn-2 position of the glycerol backbone. PA is then transferred to the inner mitochondrial membrane to continue cardiolipin synthesis. Fourth, magnesium-dependent phosphatidate cytidylyltransferase catalyzes the conversion of PA into CDP-diacylglycerol. Fifth, CDP-diacylglycerol--glycerol-3-phosphate 3-phosphatidyltransferase synthesizes phosphatidylglycerophosphate (PGP). Sixth, phosphatidylglycerophosphatase and protein-tyrosine phosphatase dephosphorylates PGP to form phosphatidylglycerol (PG). Last, cardiolipin synthase catalyzes the synthesis of cardiolipin by transferring a phosphatidyl group from a second CDP-diacylglycerol to PG. It requires a divalent metal cation cofactor.

Reactions
1. NADH + Dihydroxyacetone phosphate + Hydrogen Ion => NAD + Glycerol 3-phosphate; catalyst: Glycerol-3-phosphate dehydrogenase [NAD(+)], cytoplasmic (Gpdh)
2. Palmitoleyl-CoA + Glycerol 3-phosphate => Coenzyme A + LPA(16:1(9Z)/0:0); catalyst: BcDNA.GH07066 (mino)
3. Linoleoyl-CoA + LPA(16:1(9Z)/0:0) => Coenzyme A + PA(16:1(9Z)/18:2(9Z,12Z)); catalyst: 1-acyl-sn-glycerol-3-phosphate acyltransferase (Agpat1)
4. Transport: PA(16:1(9Z)/18:2(9Z,12Z)) [Mitochondrial Outer Membrane] => PA(16:1(9Z)/18:2(9Z,12Z)) [Mitochondrial Inner Membrane]
5. PA(16:1(9Z)/18:2(9Z,12Z)) + Cytidine triphosphate => Pyrophosphate + CDP-DG(16:1(9Z)/18:2(9Z,12Z)); catalyst: Phosphatidate cytidylyltransferase (CdsA-RA); EC 2.7.7.41
6. CDP-DG(16:1(9Z)/18:2(9Z,12Z)) + Glycerol 3-phosphate => Cytidine monophosphate + PGP(16:1(9Z)/18:2(9Z,12Z)); catalyst: CDP-diacylglycerol--glycerol-3-phosphate 3-phosphatidyltransferase (PL D); EC 2.7.8.5
7. Water + PGP(16:1(9Z)/18:2(9Z,12Z)) => PG(16:1(9Z)/18:2(9Z,12Z)) + Phosphate; catalyst: Phosphatidylglycerophosphatase and protein-tyrosine phosphatase 1 (PTPMT1)
8. CDP-DG(20:1(11Z)/20:4(8Z,11Z,14Z,17Z)) + PG(16:1(9Z)/18:2(9Z,12Z)) => Cytidine monophosphate + CL(16:1(9Z)/18:2(9Z,12Z)/20:1(11Z)/20:4(8Z,11Z,14Z,17Z)); catalyst: Probable cardiolipin synthase (CMP-forming) (CLS)

Linked pathways
Glycolysis via Dihydroxyacetone phosphate

Proteins
Phosphatidate cytidylyltransferase (CdsA-RA, B6IDT4); BcDNA.GH07066 (mino, Q9Y137); 1-acyl-sn-glycerol-3-phosphate acyltransferase (Agpat1, Q9VYJ4); Glycerol-3-phosphate dehydrogenase [NAD(+)], cytoplasmic (Gpdh, Q9VML0); CDP-diacylglycerol--glycerol-3-phosphate 3-phosphatidyltransferase (PL D, Q9VE36); Phosphatidylglycerophosphatase and protein-tyrosine phosphatase 1 (PTPMT1, Q9VCI6); Probable cardiolipin synthase (CMP-forming) (CLS, Q9VBN4)

Metabolites
CDP-DG(16:1(9Z)/18:2(9Z,12Z)); CDP-DG(20:1(11Z)/20:4(8Z,11Z,14Z,17Z)); CL(16:1(9Z)/18:2(9Z,12Z)/20:1(11Z)/20:4(8Z,11Z,14Z,17Z)); Coenzyme A; Cytidine monophosphate; Cytidine triphosphate; Dihydroxyacetone phosphate; Glycerol 3-phosphate; Hydrogen Ion; LPA(16:1(9Z)/0:0); Linoleoyl-CoA; NAD; NADH; PA(16:1(9Z)/18:2(9Z,12Z)); PG(16:1(9Z)/18:2(9Z,12Z)); PGP(16:1(9Z)/18:2(9Z,12Z)); Palmitoleyl-CoA; Phosphate; Pyrophosphate; Water